One subsystem of Lactobacillus rhamnosus strain Lrh38 (Tjmoutinho/Lactobacillus), a genome-scale metabolic model of Lacticaseibacillus rhamnosus: 12 reactions and 5 genes.
The model file names no subsystems; reactions are grouped by the subsystem or pathway that their identifiers have in BiGG, VMH, KEGG or MetaCyc, so a group may be only a fragment of its pathway.

- CoA + H+ + hexadecanoyl-acp <-> Palmitoyl-CoA + ACP in the cytosol. [Acyl-carrier-protein] acetyltransferase, encoded by 47715_._279_._peg_._1894.
- H+ + Malonyl-CoA + ACP <-> CoA + Malonyl-acyl-carrierprotein- in the cytosol. Malonyl-CoA:[acyl-carrier-protein] S-malonyltransferase (EC 2.3.1.39, 2.3.1.85, 2.3.1.86), encoded by 47715_._279_._peg_._1894.
- Butyryl-ACP + Malonyl-acyl-carrierprotein- -> CO2 + 3-Oxohexanoyl-[acp] + ACP in the cytosol. butyryl-[acyl-carrier protein]:malonyl-[acyl-carrier-protein] C-acyltransferase (decarboxylating) (EC 2.3.1.179, 2.3.1.180, 2.3.1.41), encoded by 47715_._279_._peg_._1892 and 47715_._279_._peg_._1897.
- Acetyl-CoA + ACP <-> CoA + Acetyl-ACP in the cytosol. acetyl-CoA:[acyl-carrier-protein] S-acetyltransferase (EC 2.3.1.179, 2.3.1.180, 2.3.1.38), encoded by 47715_._279_._peg_._1892 and 47715_._279_._peg_._1897.
- Malonyl-acyl-carrierprotein- + Acetyl-ACP -> CO2 + Acetoacetyl-ACP + ACP in the cytosol. Acyl-[acyl-carrier-protein]:malonyl-[acyl-carrier-protein] C-acyltransferase (decarboxylating) (EC 2.3.1.179, 2.3.1.180, 2.3.1.41), encoded by 47715_._279_._peg_._1892 and 47715_._279_._peg_._1897.
- H+ + Hexanoyl-ACP + Malonyl-acyl-carrierprotein- -> CO2 + 3-oxooctanoyl-acp + ACP in the cytosol. hexanoyl-[acyl-carrier protein]:malonyl-[acyl-carrier-protein] C-acyltransferase (decarboxylating) (EC 2.3.1.179, 2.3.1.180, 2.3.1.41), encoded by 47715_._279_._peg_._1892 and 47715_._279_._peg_._1897.
- Decanoyl-ACP + Malonyl-acyl-carrierprotein- -> CO2 + 3-oxododecanoyl-acp + ACP in the cytosol. Decanoyl-[acyl-carrier protein]:malonyl-[acyl-carrier-protein] C-acyltransferase (decarboxylating) (EC 2.3.1.179, 2.3.1.180, 2.3.1.41), encoded by 47715_._279_._peg_._1892 and 47715_._279_._peg_._1897.
- Dodecanoyl-ACP + Malonyl-acyl-carrierprotein- -> CO2 + 3-oxotetradecanoyl-acp + ACP in the cytosol. dodecanoyl-[acyl-carrier-protein]:malonyl-[acyl-carrier-protein] C-acyltransferase (decarboxylating) (EC 2.3.1.179, 2.3.1.180, 2.3.1.41), encoded by 47715_._279_._peg_._1892 and 47715_._279_._peg_._1897.
- Myristoyl-ACP + Malonyl-acyl-carrierprotein- -> CO2 + 3-oxohexadecanoyl-acp + ACP in the cytosol. Tetradecanoyl-[acyl-carrier protein]:malonyl-[acyl-carrier-protein] C-acyltransferase (decarboxylating) (EC 2.3.1.179, 2.3.1.180, 2.3.1.41), encoded by 47715_._279_._peg_._1892 and 47715_._279_._peg_._1897.
- Octanoyl-ACP + Malonyl-acyl-carrierprotein- -> CO2 + 3-oxodecanoyl-acp + ACP in the cytosol. Octanoyl-[acyl-carrier protein]:malonyl-[acyl-carrier-protein] C-acyltransferase (decarboxylating) (EC 2.3.1.179, 2.3.1.180, 2.3.1.41), encoded by 47715_._279_._peg_._1892 and 47715_._279_._peg_._1897.
- ATP + CoA + Palmitate -> PPi + AMP + H+ + Palmitoyl-CoA in the cytosol. Palmitate:CoA ligase (AMP-forming) (EC 6.2.1.3), encoded by 47715_._279_._peg_._2264.
- ATP + Acetyl-CoA + H2CO3 <-> ADP + Phosphate + H+ + Malonyl-CoA in the cytosol. Acetyl-CoA:carbon-dioxide ligase (ADP-forming) (EC 6.4.1.2), encoded by 47715_._279_._peg_._1254.

Genes: 47715_._279_._peg_._1892, 47715_._279_._peg_._1897, 47715_._279_._peg_._1894, 47715_._279_._peg_._2264, 47715_._279_._peg_._1254

Subsystem: Fatty acid biosynthesis